One subsystem of 1912894.3 (emmamglass/ProbioticsAndWomensHealth), a genome-scale metabolic model of Bacteroides ovatus: 12 reactions and 12 genes.
The model file names no subsystems; reactions are grouped by the subsystem or pathway that their identifiers have in BiGG, VMH, KEGG or MetaCyc, so a group may be only a fragment of its pathway.
Identifiers like boa:Bovatus_04004 are KEGG genes, often of other species, which seem to stand in for this genome's matching genes.

1. 2-C-methyl-D-erythritol 2,4-cyclodiphosphate synthase, EC 4.6.1.12
   2-C-methyl-D-erythritol2-4-cyclodiphosphate + CMP => 2-phospho-4--cytidine5-diphospho-2-C-methyl-D-erythritol  (cytosol)
   Genes: boa:Bovatus_04004

2. Cdp-Me Kinase, EC 2.7.1.148
   4--cytidine5-diphospho-2-C-methyl-D-erythritol + ATP <=> ADP + H+ + 2-phospho-4--cytidine5-diphospho-2-C-methyl-D-erythritol  (cytosol)
   Genes: boa:Bovatus_01086

3. 1-Deoxy-D-xylulose-5-phosphate isomeroreductase, EC 1.1.1.267
   2-C-methyl-D-erythritol4-phosphate + NADP <=> NADPH + H+ + 1-deoxy-D-xylulose5-phosphate  (cytosol)
   Genes: boa:Bovatus_01967 or psim:KR76_10670

4. (E)-4-hydroxy-3-methylbut-2-en-1-yl-diphosphate:oxidized ferredoxin, EC 1.17.7.1
   2 H+ + 2-C-methyl-D-erythritol2-4-cyclodiphosphate + 2 Reducedferredoxin <=> H2O + 1-Hydroxy-2-methyl-2-butenyl 4-diphosphate + 2 Oxidizedferredoxin  (cytosol)
   Genes: boa:Bovatus_02669

5. (E)-4-hydroxy-3-methylbut-2-en-1-yl diphosphate reductase, EC 1.17.1.2
   1-Hydroxy-2-methyl-2-butenyl 4-diphosphate + NADH + H+ => DMAPP + H2O + NAD  (cytosol)
   Genes: bxy:BXY_12420 or piv:NCTC13079_00754 or sth:STH1670

6. Isopentenylpyrophosphate Isomerase, EC 5.3.3.2
   Isopentenyldiphosphate <=> DMAPP  (cytosol)
   Genes: dti:Desti_3632

7. (2E,6E)-farnesyl diphosphate synthetase, EC 2.5.1.1
   Isopentenyldiphosphate + DMAPP => PPi + H+ + Geranyldiphosphate  (cytosol)
   Genes: boa:Bovatus_02096

8. (2E,6E)-farnesyl diphosphate synthase, EC 2.5.1.10
   Geranyldiphosphate + Isopentenyldiphosphate => PPi + H+ + Farnesyldiphosphate  (cytosol)
   Genes: boa:Bovatus_02096

9. (2E,6E)-Farnesyl-Diphosphate:Isopentenyl-Diphosphate Farnesyltranstransferase (Adding 5 Isopentenyl Units), EC 2.5.1.90
   Farnesyldiphosphate + 5 Isopentenyldiphosphate => Farnesylfarnesylgeraniol + 5 PPi + 5 H+  (cytosol)
   Genes: boa:Bovatus_03351

10. Trans,Trans-Farnesyl-Diphosphate:Isopentenyl-Diphosphate Farnesyltranstransferase, EC 2.5.1.29
   Isopentenyldiphosphate + Farnesyldiphosphate => Geranylgeranyl diphosphate + PPi + H+  (cytosol)
   Genes: boa:Bovatus_02096

11. (E)-4-hydroxy-3-methylbut-2-en-1-yl diphosphate reductase, EC 1.17.1.2
   NADPH + H+ + 1-Hydroxy-2-methyl-2-butenyl 4-diphosphate => Isopentenyldiphosphate + H2O + NADP  (cytosol)
   Genes: bxy:BXY_12420 or piv:NCTC13079_00754 or sth:STH1670

12. Di-Trans,Poly-Cis-Decaprenyl-Diphosphate:Isopentenyl-Diphosphate, EC 2.5.1.31
   trans,trans,cis-Geranylgeranyl diphosphate + 7 Isopentenyldiphosphate => 7 PPi + 7 H+ + Bactoprenyl diphosphate  (cytosol)
   Genes: boa:Bovatus_03832

Genes: bxy:BXY_12420, piv:NCTC13079_00754, sth:STH1670, boa:Bovatus_04004, boa:Bovatus_01967, psim:KR76_10670, boa:Bovatus_03351, boa:Bovatus_03832, boa:Bovatus_01086, dti:Desti_3632, boa:Bovatus_02096, boa:Bovatus_02669

Subsystem: Terpenoid backbone biosynthesis